Tryptophan metabolism - Rossellomorea sp. DA94
KEGG pathway rod00380
Organism: Rossellomorea sp. DA94 (Prokaryotes > Bacteria > Bacilli > Rossellomorea)
Derived from the reference map by orthology, which does not show that the pathway is active here.
Only part of this genome's gene assignments is listed here.
Class: Metabolism > Amino acid metabolism

Reactions
- L-Tryptophan => L-Formylkynurenine. L-Tryptophan + Oxygen <=> L-Formylkynurenine (R00678, EC 1.13.11.11). Catalysed by tryptophan 2,3-dioxygenase: kynA (P8596_08730).
- 3-Hydroxy-L-kynurenine => 3-Hydroxyanthranilate. 3-Hydroxy-L-kynurenine + H2O <=> 3-Hydroxyanthranilate + L-Alanine (R02668, EC 3.7.1.3). Catalysed by kynureninase: kynU (P8596_02525).
- 3-Hydroxyanthranilate => Cinnavalininate. 2 3-Hydroxyanthranilate + 4 Oxygen <=> Cinnavalininate + 2 Superoxide + 2 Hydrogen peroxide + 2 H+ (R02670, EC 1.11.1.21). Catalysed by catalase-peroxidase: katG (P8596_03960).
- L-Formylkynurenine => Formylanthranilate. L-Formylkynurenine + H2O <=> Formylanthranilate + L-Alanine (R03936, EC 3.7.1.3). Catalysed by kynureninase: kynU.
- L-Kynurenine => Anthranilate. L-Kynurenine + H2O <=> Anthranilate + L-Alanine (R00987, EC 3.7.1.3). Catalysed by kynureninase: kynU.
- 2-Oxoadipate => Glutaryl-CoA. 2-Oxoadipate + CoA + NAD+ <=> Glutaryl-CoA + CO2 + NADH + H+ (R01933, EC 1.2.1.-). Catalysed by dihydrolipoyl dehydrogenase: lpdA (P8596_02380), lpdA (P8596_09245), lpdA (P8596_15120); 2-oxoglutarate dehydrogenase E2 component (dihydrolipoamide succinyltransferase): odhB (P8596_13315).
